Porphyrin metabolism - Bacillus velezensis TrigoCor1448
KEGG pathway bamt00860
Organism: Bacillus velezensis TrigoCor1448 (Prokaryotes > Bacteria > Bacilli > Bacillus)
Genes are placed on KEGG's reference pathway by orthology. The organism may not use every step.
Class: Metabolism > Metabolism of cofactors and vitamins

## Heme biosynthesis, bacteria, glutamyl-tRNA => coproporphyrin III => heme (module M00926, complete in this genome)
Step 1: L-Glutamyl-tRNA(Glu) => (S)-4-Amino-5-oxopentanoate. L-Glutamyl-tRNA(Glu) + NADPH + H+ <=> (S)-4-Amino-5-oxopentanoate + tRNA(Glu) + NADP+ (R04109, EC 1.2.1.70). Catalysed by glutamyl-tRNA reductase: AJ82_14245.
Step 2: (S)-4-Amino-5-oxopentanoate => 5-Aminolevulinate. 5-Aminolevulinate <=> (S)-4-Amino-5-oxopentanoate (R02272, EC 5.4.3.8). Catalysed by glutamate-1-semialdehyde 2,1-aminomutase: AJ82_04905, AJ82_14220.
Step 3: 5-Aminolevulinate => Porphobilinogen. 2 5-Aminolevulinate <=> Porphobilinogen + 2 H2O (R00036, EC 4.2.1.24). Catalysed by porphobilinogen synthase: AJ82_14225.
Step 4: Porphobilinogen => Hydroxymethylbilane. 4 Porphobilinogen + H2O <=> Hydroxymethylbilane + 4 Ammonia (R00084, EC 2.5.1.61). Catalysed by hydroxymethylbilane synthase: AJ82_14235.
Step 5: Hydroxymethylbilane => Uroporphyrinogen III. Hydroxymethylbilane <=> Uroporphyrinogen III + H2O (R03165, EC 4.2.1.75). Catalysed by uroporphyrinogen-III synthase: AJ82_06905, AJ82_14230.
Step 6: Uroporphyrinogen III => Coproporphyrinogen III. Uroporphyrinogen III <=> Coproporphyrinogen III + 4 CO2 (R03197, EC 4.1.1.37). Catalysed by uroporphyrinogen decarboxylase: AJ82_05820.
Step 7: Coproporphyrinogen III => Coproporphyrin III. Coproporphyrinogen III + 3 Oxygen <=> Coproporphyrin III + 3 Hydrogen peroxide (R04178, EC 1.3.3.15). Catalysed by protoporphyrinogen/coproporphyrinogen III oxidase: AJ82_05830.
Step 8: Coproporphyrin III => Fe-coproporphyrin III. Fe-coproporphyrin III + 2 H+ <=> Coproporphyrin III + Fe2+ (R11329, EC 4.99.1.9). Catalysed by protoporphyrin/coproporphyrin ferrochelatase: AJ82_05825.
Step 9: Fe-coproporphyrin III => Heme. Fe-coproporphyrin III + 2 Hydrogen peroxide <=> Heme + 2 CO2 + 4 H2O (R11522, EC 1.3.98.5). Catalysed by hydrogen peroxide-dependent heme synthase: AJ82_19675.

## Siroheme biosynthesis, glutamyl-tRNA => siroheme (module M00846, complete in this genome)
Step 1: L-Glutamyl-tRNA(Glu) => (S)-4-Amino-5-oxopentanoate. Reaction R04109 (AJ82_14245), as in step 1 of module M00926.
Step 2: (S)-4-Amino-5-oxopentanoate => 5-Aminolevulinate. Reaction R02272 (AJ82_04905, AJ82_14220), as in step 2 of module M00926.
Step 3: 5-Aminolevulinate => Porphobilinogen. Reaction R00036 (AJ82_14225), as in step 3 of module M00926.
Step 4: Porphobilinogen => Hydroxymethylbilane. Reaction R00084 (AJ82_14235), as in step 4 of module M00926.
Step 5: Hydroxymethylbilane => Uroporphyrinogen III. Reaction R03165 (AJ82_06905, AJ82_14230), as in step 5 of module M00926.
Step 6: Uroporphyrinogen III => Precorrin 2. 2 S-Adenosyl-L-methionine + Uroporphyrinogen III <=> 2 S-Adenosyl-L-homocysteine + Precorrin 2 (R03194, EC 2.1.1.107). Catalysed by uroporphyrin-III C-methyltransferase: AJ82_08840.
Step 7: Precorrin 2 => Sirohydrochlorin. Precorrin 2 + NAD+ <=> Sirohydrochlorin + NADH + H+ (R03947, EC 1.3.1.76). Catalysed by precorrin-2 dehydrogenase: AJ82_08850.
Step 8: Sirohydrochlorin => Siroheme. Siroheme + 2 H+ <=> Fe2+ + Sirohydrochlorin (R02864, EC 4.99.1.4). Catalysed by sirohydrochlorin ferrochelatase: AJ82_08845.

## Heme biosynthesis, plants and bacteria, glutamate => heme (module M00121, partly present)
Step 1: L-Glutamate => L-Glutamyl-tRNA(Glu). Reaction R05578. No gene is listed for this step.
Step 2: L-Glutamyl-tRNA(Glu) => (S)-4-Amino-5-oxopentanoate. Reaction R04109 (AJ82_14245), as in step 1 of module M00926.
Step 3: (S)-4-Amino-5-oxopentanoate => 5-Aminolevulinate. Reaction R02272 (AJ82_04905, AJ82_14220), as in step 2 of module M00926.
Step 4: 5-Aminolevulinate => Porphobilinogen. Reaction R00036 (AJ82_14225), as in step 3 of module M00926.
Step 5: Porphobilinogen => Hydroxymethylbilane. Reaction R00084 (AJ82_14235), as in step 4 of module M00926.
Step 6: Hydroxymethylbilane => Uroporphyrinogen III. Reaction R03165 (AJ82_06905, AJ82_14230), as in step 5 of module M00926.
Step 7: Uroporphyrinogen III => Coproporphyrinogen III. Reaction R03197 (AJ82_05820), as in step 6 of module M00926.
Step 8: Coproporphyrinogen III => Protoporphyrinogen IX. Coproporphyrinogen III + 2 S-Adenosyl-L-methionine <=> Protoporphyrinogen IX + 2 CO2 + 2 L-Methionine + 2 5'-Deoxyadenosine (R06895, EC 1.3.98.3). Catalysed by oxygen-independent coproporphyrinogen III oxidase: AJ82_05645, AJ82_13445.
Step 9: Protoporphyrinogen IX => Protoporphyrin. Protoporphyrinogen IX + 3 Oxygen <=> Protoporphyrin + 3 Hydrogen peroxide (R03222, EC 1.3.3.4). Catalysed by protoporphyrinogen/coproporphyrinogen III oxidase: AJ82_05830.
Step 10: Protoporphyrin => Heme. Protoporphyrin + Fe2+ <=> Heme + 2 H+ (R00310, EC 4.98.1.1). Catalysed by protoporphyrin/coproporphyrin ferrochelatase: AJ82_05825.

## Further reactions
Cob(II)yrinate a,c diamide => Adenosyl cobyrinate a,c diamide. 2 ATP + 2 Cob(II)yrinate a,c diamide + [Reduced NADPH---hemoprotein reductase] <=> 2 Triphosphate + 2 Adenosyl cobyrinate a,c diamide + [Oxidized NADPH---hemoprotein reductase] (R12184, EC 2.5.1.17). Catalysed by cob(I)alamin adenosyltransferase: AJ82_17130.
Cob(I)yrinate a,c diamide => Adenosyl cobyrinate a,c diamide. Cob(I)yrinate a,c diamide + ATP <=> Adenosyl cobyrinate a,c diamide + Triphosphate (R05220, EC 2.5.1.17). Catalysed by cob(I)alamin adenosyltransferase: AJ82_17130.
Uroporphyrinogen I => Coproporphyrinogen I. Uroporphyrinogen I <=> Coproporphyrinogen I + 4 CO2 (R04972, EC 4.1.1.37). Catalysed by uroporphyrinogen decarboxylase: AJ82_05820.
Heme => Heme O. Heme + H2O + trans,trans-Farnesyl diphosphate <=> Heme O + Diphosphate (R07411, EC 2.5.1.141). Catalysed by heme o synthase: AJ82_08430.
Heme O => Heme A. Heme O + H2O + 2 Acceptor <=> Heme A + 2 Reduced acceptor (R07412, EC 1.17.99.9). Catalysed by heme a synthase: AJ82_08420.
Heme => 5-Oxo-delta-bilirubin + Fe2+. Heme + 5 Reduced acceptor + 4 Oxygen <=> 5-Oxo-delta-bilirubin + Fe2+ + Formaldehyde + 5 Acceptor + 4 H2O (R10468, EC 1.14.99.48). Catalysed by heme oxygenase (staphylobilin-producing): AJ82_04065.
Cob(I)alamin => Cobamide coenzyme. ATP + Cob(I)alamin <=> Triphosphate + Cobamide coenzyme (R01492, EC 2.5.1.17). Catalysed by cob(I)alamin adenosyltransferase: AJ82_17130.
Cobinamide => Adenosyl cobinamide. ATP + Cobinamide <=> Triphosphate + Adenosyl cobinamide (R07268, EC 2.5.1.17). Catalysed by cob(I)alamin adenosyltransferase: AJ82_17130.

## Modules complete in this genome
Siroheme biosynthesis, glutamyl-tRNA => siroheme (M00846)
Heme biosynthesis, bacteria, glutamyl-tRNA => coproporphyrin III => heme (M00926)
